# Biosynthesis of amino acids - Glutamicibacter sp. M10
KEGG pathway glm01230
Organism: Glutamicibacter sp. M10 (Prokaryotes > Bacteria > Actinomycetota > Glutamicibacter)
Genes are placed on KEGG's reference pathway by orthology. The organism may not use every step.
Only part of this genome's gene assignments is listed here.
Class: Pathway map

Histidine biosynthesis, PRPP => histidine (module M00026, complete in this genome):
1. 5-Phospho-alpha-D-ribose 1-diphosphate => 1-(5-Phospho-D-ribosyl)-ATP. 1-(5-Phospho-D-ribosyl)-ATP + Diphosphate <=> ATP + 5-Phospho-alpha-D-ribose 1-diphosphate (R01071, EC 2.4.2.17). Catalysed by ATP phosphoribosyltransferase: hisG (N6V40_09895).
2. 1-(5-Phospho-D-ribosyl)-ATP => Phosphoribosyl-AMP. 1-(5-Phospho-D-ribosyl)-ATP + H2O <=> Phosphoribosyl-AMP + Diphosphate (R04035, EC 3.6.1.31). Catalysed by phosphoribosyl-ATP pyrophosphohydrolase: N6V40_09890.
3. Phosphoribosyl-AMP => 5-(5-Phospho-D-ribosylaminoformimino)-1-(5-phosphoribosyl)-imidazole-4-carboxamide. Phosphoribosyl-AMP + H2O <=> 5-(5-Phospho-D-ribosylaminoformimino)-1-(5-phosphoribosyl)-imidazole-4-carboxamide (R04037, EC 3.5.4.19). Catalysed by phosphoribosyl-AMP cyclohydrolase: hisI (N6V40_09930).
4. 5-(5-Phospho-D-ribosylaminoformimino)-1-(5-phosphoribosyl)-imidazole-4-carboxamide <=> N-(5'-Phospho-D-1'-ribulosylformimino)-5-amino-1-(5''-phospho-D-ribosyl)-4-imidazolecarboxamide (R04640, EC 5.3.1.16). Catalysed by phosphoribosyl isomerase A: priA (N6V40_14495).
5. N-(5'-Phospho-D-1'-ribulosylformimino)-5-amino-1-(5''-phospho-D-ribosyl)-4-imidazolecarboxamide => D-erythro-1-(Imidazol-4-yl)glycerol 3-phosphate. N-(5'-Phospho-D-1'-ribulosylformimino)-5-amino-1-(5''-phospho-D-ribosyl)-4-imidazolecarboxamide + L-Glutamine <=> D-erythro-1-(Imidazol-4-yl)glycerol 3-phosphate + 1-(5'-Phosphoribosyl)-5-amino-4-imidazolecarboxamide + L-Glutamate (R04558, EC 4.3.2.10). Catalysed by imidazole glycerol-phosphate synthase subunit HisF: hisF (N6V40_09900); imidazole glycerol-phosphate synthase subunit HisH: hisH (N6V40_14505).
6. D-erythro-1-(Imidazol-4-yl)glycerol 3-phosphate => 3-(Imidazol-4-yl)-2-oxopropyl phosphate. D-erythro-1-(Imidazol-4-yl)glycerol 3-phosphate <=> 3-(Imidazol-4-yl)-2-oxopropyl phosphate + H2O (R03457, EC 4.2.1.19). Catalysed by imidazoleglycerol-phosphate dehydratase: hisB (N6V40_14510).
7. 3-(Imidazol-4-yl)-2-oxopropyl phosphate => L-Histidinol phosphate. Reaction R03243.
8. L-Histidinol phosphate => L-Histidinol. Reaction R03013.
9. L-Histidinol => L-Histidinal. L-Histidinol + NAD+ <=> L-Histidinal + NADH + H+ (R03012, EC 1.1.1.23). Catalysed by histidinol dehydrogenase: hisD (N6V40_09375).
10. L-Histidinal => L-Histidine. L-Histidinal + H2O + NAD+ <=> L-Histidine + NADH + H+ (R01163, EC 1.1.1.23). Catalysed by histidinol dehydrogenase: hisD.

Ornithine biosynthesis, glutamate => ornithine (module M00028, complete in this genome):
1. L-Glutamate => N-Acetyl-L-glutamate. Acetyl-CoA + L-Glutamate <=> CoA + N-Acetyl-L-glutamate (R00259, EC 2.3.1.1). Catalysed by glutamate N-acetyltransferase / amino-acid N-acetyltransferase: argJ (N6V40_14375).
2. N-Acetyl-L-glutamate => N-Acetyl-L-glutamate 5-phosphate. ATP + N-Acetyl-L-glutamate <=> ADP + N-Acetyl-L-glutamate 5-phosphate (R02649, EC 2.7.2.8). Catalysed by acetylglutamate kinase: argB (N6V40_14370).
3. N-Acetyl-L-glutamate 5-phosphate => N-Acetyl-L-glutamate 5-semialdehyde. N-Acetyl-L-glutamate 5-semialdehyde + Orthophosphate + NADP+ <=> N-Acetyl-L-glutamate 5-phosphate + NADPH + H+ (R03443, EC 1.2.1.38). Catalysed by N-acetyl-gamma-glutamyl-phosphate reductase: argC (N6V40_14380).
4. N-Acetyl-L-glutamate 5-semialdehyde => N-Acetylornithine. Reaction R02283.
5. N-Acetylornithine => L-Ornithine. N-Acetylornithine + H2O <=> Acetate + L-Ornithine (R00669, EC 3.5.1.16). Catalysed by acetylornithine deacetylase: argE (N6V40_12355). Alternatively: N-Acetylornithine + L-Glutamate <=> L-Ornithine + N-Acetyl-L-glutamate (R02282, EC 2.3.1.35). Catalysed by glutamate N-acetyltransferase / amino-acid N-acetyltransferase: argJ.

Arginine biosynthesis, ornithine => arginine (module M00844, complete in this genome):
1. Carbamoyl phosphate + L-Ornithine => L-Citrulline. Carbamoyl phosphate + L-Ornithine <=> Orthophosphate + L-Citrulline (R01398, EC 2.1.3.3). Catalysed by ornithine carbamoyltransferase: argF (N6V40_14360).
2. L-Citrulline + L-Aspartate => N-(L-Arginino)succinate. ATP + L-Citrulline + L-Aspartate <=> AMP + Diphosphate + N-(L-Arginino)succinate (R01954, EC 6.3.4.5). Catalysed by argininosuccinate synthase: argG (N6V40_09710).
3. N-(L-Arginino)succinate => L-Arginine + Fumarate. N-(L-Arginino)succinate <=> Fumarate + L-Arginine (R01086, EC 4.3.2.1). Catalysed by argininosuccinate lyase: argH (N6V40_14340).

Cysteine biosynthesis, serine => cysteine (module M00021, complete in this genome):
1. L-Serine => O-Acetyl-L-serine. L-Serine + Acetyl-CoA <=> O-Acetyl-L-serine + CoA (R00586, EC 2.3.1.30). Catalysed by serine O-acetyltransferase: cysE (N6V40_12270).
2. O-Acetyl-L-serine + Hydrogen sulfide => L-Cysteine. O-Acetyl-L-serine + Hydrogen sulfide <=> L-Cysteine + Acetate (R00897, EC 2.5.1.47). Catalysed by cysteine synthase: cysK (N6V40_12265).

Proline biosynthesis, glutamate => proline (module M00015, complete in this genome):
1. L-Glutamate => L-Glutamyl 5-phosphate. ATP + L-Glutamate <=> ADP + L-Glutamyl 5-phosphate (R00239, EC 2.7.2.11). Catalysed by glutamate 5-kinase: proB (N6V40_10670).
2. L-Glutamyl 5-phosphate => L-Glutamate 5-semialdehyde. Reaction R03313.
3. L-Glutamate 5-semialdehyde => (S)-1-Pyrroline-5-carboxylate. L-Glutamate 5-semialdehyde <=> (S)-1-Pyrroline-5-carboxylate + H2O (R03314). Non-enzymatic.
4. (S)-1-Pyrroline-5-carboxylate => L-Proline. L-Proline + NADP+ <=> (S)-1-Pyrroline-5-carboxylate + NADPH + H+ (R01251, EC 1.5.1.2). Catalysed by pyrroline-5-carboxylate reductase: proC (N6V40_07265).

Lysine biosynthesis, succinyl-DAP pathway, aspartate => lysine (module M00016, partly present):
1. L-Aspartate => 4-Phospho-L-aspartate. Reaction R00480.
2. 4-Phospho-L-aspartate => L-Aspartate 4-semialdehyde. L-Aspartate 4-semialdehyde + Orthophosphate + NADP+ <=> 4-Phospho-L-aspartate + NADPH + H+ (R02291, EC 1.2.1.11). Catalysed by aspartate-semialdehyde dehydrogenase: asd (N6V40_07710).
3. L-Aspartate 4-semialdehyde => (2S,4S)-4-Hydroxy-2,3,4,5-tetrahydrodipicolinate. Reaction R10147.
4. (2S,4S)-4-Hydroxy-2,3,4,5-tetrahydrodipicolinate => 2,3,4,5-Tetrahydrodipicolinate. 2,3,4,5-Tetrahydrodipicolinate + NAD+ + H2O <=> (2S,4S)-4-Hydroxy-2,3,4,5-tetrahydrodipicolinate + NADH + H+ (R04198, EC 1.17.1.8). Catalysed by 4-hydroxy-tetrahydrodipicolinate reductase: dapB (N6V40_14700). Alternatively: 2,3,4,5-Tetrahydrodipicolinate + NADP+ + H2O <=> (2S,4S)-4-Hydroxy-2,3,4,5-tetrahydrodipicolinate + NADPH + H+ (R04199, EC 1.17.1.8). Catalysed by 4-hydroxy-tetrahydrodipicolinate reductase: dapB.
5. 2,3,4,5-Tetrahydrodipicolinate => N-Succinyl-2-L-amino-6-oxoheptanedioate. Succinyl-CoA + 2,3,4,5-Tetrahydrodipicolinate + H2O <=> CoA + N-Succinyl-2-L-amino-6-oxoheptanedioate (R04365, EC 2.3.1.117). Catalysed by 2,3,4,5-tetrahydropyridine-2,6-dicarboxylate N-succinyltransferase: dapD (N6V40_08785).
6. N-Succinyl-2-L-amino-6-oxoheptanedioate => N-Succinyl-LL-2,6-diaminoheptanedioate. Reaction R04475.
7. N-Succinyl-LL-2,6-diaminoheptanedioate => LL-2,6-Diaminoheptanedioate. N-Succinyl-LL-2,6-diaminoheptanedioate + H2O <=> Succinate + LL-2,6-Diaminoheptanedioate (R02734, EC 3.5.1.18). Catalysed by succinyl-diaminopimelate desuccinylase: dapE (N6V40_08790).
8. LL-2,6-Diaminoheptanedioate => meso-2,6-Diaminoheptanedioate. Reaction R02735.
9. meso-2,6-Diaminoheptanedioate => L-Lysine. meso-2,6-Diaminoheptanedioate <=> L-Lysine + CO2 (R00451, EC 4.1.1.20). Catalysed by diaminopimelate decarboxylase: lysA (N6V40_13815).

Threonine biosynthesis, aspartate => homoserine => threonine (module M00018, partly present):
1. L-Aspartate => 4-Phospho-L-aspartate. Reaction R00480.
2. 4-Phospho-L-aspartate => L-Aspartate 4-semialdehyde. Reaction R02291 (asd), as in step 2 of module M00016.
3. L-Aspartate 4-semialdehyde => L-Homoserine. Reaction R01773 or R01775.
4. L-Homoserine => O-Phospho-L-homoserine. ATP + L-Homoserine <=> ADP + O-Phospho-L-homoserine (R01771, EC 2.7.1.39). Catalysed by homoserine kinase: thrB (N6V40_13800).
5. O-Phospho-L-homoserine => L-Threonine. O-Phospho-L-homoserine + H2O <=> L-Threonine + Orthophosphate (R01466, EC 4.2.3.1). Catalysed by threonine synthase: thrC (N6V40_13805).

Serine biosynthesis, glycerate-3P => serine (module M00020, partly present):
1. 3-Phospho-D-glycerate <=> 3-Phosphonooxypyruvate. 3-Phospho-D-glycerate + NAD+ <=> 3-Phosphonooxypyruvate + NADH + H+ (R01513, EC 1.1.1.95). Catalysed by D-3-phosphoglycerate dehydrogenase / 2-oxoglutarate reductase: serA (N6V40_12970).
2. 3-Phosphonooxypyruvate <=> O-Phospho-L-serine. Reaction R04173.
3. O-Phospho-L-serine => L-Serine. O-Phospho-L-serine + H2O <=> L-Serine + Orthophosphate (R00582, EC 3.1.3.3). Catalysed by phosphoserine phosphatase: serB (N6V40_12130).

Formaldehyde assimilation, ribulose monophosphate pathway (module M00345, partly present):
1. D-Ribulose 5-phosphate + Formaldehyde <=> D-arabino-Hex-3-ulose 6-phosphate. Reaction R05338.
2. D-arabino-Hex-3-ulose 6-phosphate <=> D-Fructose 6-phosphate. Reaction R05339.
3. D-Fructose 6-phosphate <=> D-Fructose 1,6-bisphosphate. ATP + D-Fructose 6-phosphate <=> ADP + D-Fructose 1,6-bisphosphate (R00756, EC 2.7.1.11). Catalysed by ATP-dependent phosphofructokinase / diphosphate-dependent phosphofructokinase: N6V40_07770.
4. D-Fructose 1,6-bisphosphate <=> D-Glyceraldehyde 3-phosphate. D-Fructose 1,6-bisphosphate <=> Glycerone phosphate + D-Glyceraldehyde 3-phosphate (R01068, EC 4.1.2.13). Catalysed by fructose-bisphosphate aldolase, class II: fbaA (N6V40_01580).

Further reactions:
- Pyruvate => (S)-2-Acetolactate. (S)-2-Acetolactate + CO2 <=> 2 Pyruvate (R00226, EC 2.2.1.6). Catalysed by acetolactate synthase I/III small subunit: ilvN (N6V40_13140).
- (R)-2,3-Dihydroxy-3-methylbutanoate => 3-Methyl-2-oxobutanoic acid. (R)-2,3-Dihydroxy-3-methylbutanoate <=> 3-Methyl-2-oxobutanoic acid + H2O (R04441, EC 4.2.1.9). Catalysed by dihydroxy-acid dehydratase: ilvD (N6V40_13150), ilvD (N6V40_13430).
- 2-Oxobutanoate => (S)-2-Aceto-2-hydroxybutanoate. Pyruvate + 2-Oxobutanoate <=> (S)-2-Aceto-2-hydroxybutanoate + CO2 (R08648, EC 2.2.1.6). Catalysed by acetolactate synthase I/III small subunit: ilvN.
- (R)-2,3-Dihydroxy-3-methylpentanoate => (S)-3-Methyl-2-oxopentanoic acid. (R)-2,3-Dihydroxy-3-methylpentanoate <=> (S)-3-Methyl-2-oxopentanoic acid + H2O (R05070, EC 4.2.1.9). Catalysed by dihydroxy-acid dehydratase: ilvD.
- N-Acetyl-L-citrulline => L-Citrulline. N-Acetyl-L-citrulline + H2O <=> Acetate + L-Citrulline (R09107, EC 3.5.1.16). Catalysed by acetylornithine deacetylase: argE.
- 3-Dehydroquinate => 3-Dehydroshikimate. 3-Dehydroquinate <=> 3-Dehydroshikimate + H2O (R03084, EC 4.2.1.10). Catalysed by 3-dehydroquinate dehydratase II: aroQ (N6V40_07130).
- 5-O-(1-Carboxyvinyl)-3-phosphoshikimate => Chorismate. 5-O-(1-Carboxyvinyl)-3-phosphoshikimate <=> Chorismate + Orthophosphate (R01714, EC 4.2.3.5). Catalysed by chorismate synthase: aroC (N6V40_11465).
- Glycerone phosphate <=> D-Glyceraldehyde 3-phosphate. D-Glyceraldehyde 3-phosphate <=> Glycerone phosphate (R01015, EC 5.3.1.1). Catalysed by triosephosphate isomerase (TIM): tpiA (N6V40_10180).
- 2-Phospho-D-glycerate <=> Phosphoenolpyruvate. 2-Phospho-D-glycerate <=> Phosphoenolpyruvate + H2O (R00658, EC 4.2.1.11). Catalysed by enolase 1/2/3: eno (N6V40_16120).
- L-Threonine => 2-Oxobutanoate. L-Threonine <=> 2-Oxobutanoate + Ammonia (R00996, EC 4.3.1.19). Catalysed by threonine dehydratase: ilvA (N6V40_16065).
- L-Methionine => S-Adenosyl-L-methionine. Orthophosphate + Diphosphate + S-Adenosyl-L-methionine <=> ATP + L-Methionine + H2O (R00177, EC 2.5.1.6). Catalysed by S-adenosylmethionine synthetase: metK (N6V40_11550).
- S-Adenosyl-L-homocysteine => S-Ribosyl-L-homocysteine. S-Adenosyl-L-homocysteine + H2O <=> S-Ribosyl-L-homocysteine + Adenine (R00194, EC 3.2.2.9). Catalysed by adenosylhomocysteine nucleosidase: N6V40_14745.
- Anthranilate => N-(5-Phospho-D-ribosyl)anthranilate. N-(5-Phospho-D-ribosyl)anthranilate + Diphosphate <=> Anthranilate + 5-Phospho-alpha-D-ribose 1-diphosphate (R01073, EC 2.4.2.18). Catalysed by anthranilate phosphoribosyltransferase: trpD (N6V40_11765).
- N-(5-Phospho-D-ribosyl)anthranilate <=> 1-(2-Carboxyphenylamino)-1-deoxy-D-ribulose 5-phosphate (R03509, EC 5.3.1.24). Catalysed by phosphoribosyl isomerase A: priA.
- Indoleglycerol phosphate => L-Tryptophan. L-Serine + Indoleglycerol phosphate <=> L-Tryptophan + D-Glyceraldehyde 3-phosphate + H2O (R02722, EC 4.2.1.20). Catalysed by tryptophan synthase alpha chain: trpA (N6V40_09960).
- D-Erythrose 4-phosphate + D-Fructose 6-phosphate <=> Sedoheptulose 7-phosphate + D-Glyceraldehyde 3-phosphate. Sedoheptulose 7-phosphate + D-Glyceraldehyde 3-phosphate <=> D-Erythrose 4-phosphate + D-Fructose 6-phosphate (R08575, EC 2.2.1.2). Catalysed by transaldolase: tal (N6V40_10275).
- D-Xylulose 5-phosphate <=> D-Ribulose 5-phosphate. D-Ribulose 5-phosphate <=> D-Xylulose 5-phosphate (R01529, EC 5.1.3.1). Catalysed by ribulose-phosphate 3-epimerase: rpe (N6V40_09855).
- (R)-2-Methylmalate => 2-Methylmaleate. (R)-2-Methylmalate <=> 2-Methylmaleate + H2O (R03896, EC 4.2.1.35). Catalysed by 3-isopropylmalate/(R)-2-methylmalate dehydratase large subunit: leuC (N6V40_12825); 3-isopropylmalate/(R)-2-methylmalate dehydratase small subunit: leuD (N6V40_12820).
- 2-Methylmaleate => D-erythro-3-Methylmalate. 2-Methylmaleate + H2O <=> D-erythro-3-Methylmalate (R03898, EC 4.2.1.35). Catalysed by 3-isopropylmalate/(R)-2-methylmalate dehydratase large subunit: leuC; 3-isopropylmalate/(R)-2-methylmalate dehydratase small subunit: leuD.
- Citrate <=> Isocitrate (R01324, EC 4.2.1.3). Catalysed by aconitate hydratase A / 2-methylisocitrate dehydratase: acnA (N6V40_09665).
- 3-Methyl-2-oxobutanoic acid => alpha-Isopropylmalate. alpha-Isopropylmalate + CoA <=> Acetyl-CoA + 3-Methyl-2-oxobutanoic acid + H2O (R01213, EC 2.3.3.13). Catalysed by 2-isopropylmalate synthase: leuA (N6V40_11685).
- alpha-Isopropylmalate => (2R,3S)-3-Isopropylmalate. (2R,3S)-3-Isopropylmalate <=> alpha-Isopropylmalate (R10170, EC 4.2.1.33). Catalysed by 3-isopropylmalate/(R)-2-methylmalate dehydratase large subunit: leuC; 3-isopropylmalate/(R)-2-methylmalate dehydratase small subunit: leuD.
- L-Glutamate => L-Glutamine. ATP + L-Glutamate + Ammonia <=> ADP + Orthophosphate + L-Glutamine (R00253, EC 6.3.1.2). Catalysed by glutamine synthetase: glnA (N6V40_09400), glnA (N6V40_09485).
- L-Glutamine => L-Glutamate. 2 L-Glutamate + NADP+ <=> L-Glutamine + 2-Oxoglutarate + NADPH + H+ (R00114, EC 1.4.1.13). Catalysed by glutamate synthase (NADPH) large chain: gltB (N6V40_09970).
- L-Serine => Pyruvate. L-Serine <=> Pyruvate + Ammonia (R00220, EC 4.3.1.19). Catalysed by threonine dehydratase: ilvA.
- (S)-1-Pyrroline-5-carboxylate => L-Proline. L-Proline + NAD+ <=> (S)-1-Pyrroline-5-carboxylate + NADH + H+ (R01248, EC 1.5.1.2). Catalysed by pyrroline-5-carboxylate reductase: proC.
- O-Phospho-L-serine => L-Cysteine. O-Phospho-L-serine + Hydrogen sulfide <=> L-Cysteine + Orthophosphate (R07274, EC 2.5.1.47). Catalysed by cysteine synthase: cysK.
- L-Histidinol => L-Histidine. L-Histidinol + 2 NAD+ + H2O <=> L-Histidine + 2 NADH + 2 H+ (R01158, EC 1.1.1.23). Catalysed by histidinol dehydrogenase: hisD.

Modules complete in this genome:
- Cysteine biosynthesis, serine => cysteine (M00021)
- Histidine biosynthesis, PRPP => histidine (M00026)
- Ornithine biosynthesis, glutamate => ornithine (M00028)
- Citrate cycle, first carbon oxidation, oxaloacetate => 2-oxoglutarate (M00010)
- Proline biosynthesis, glutamate => proline (M00015)
- Leucine biosynthesis, 2-oxoisovalerate => 2-oxoisocaproate (M00432)
- Arginine biosynthesis, ornithine => arginine (M00844)
